Cardiolipin Biosynthesis CL(i-13:0/i-16:0/i-13:0/a-21:0)[rac] (SMP0444053)

Organism: Homo sapiens
Category: Metabolite Pathway / Metabolic

Description:
Cardiolipin (CL) is an important component of the inner mitochondrial membrane where it constitutes about 20% of the total lipid composition. It is essential for the optimal function of numerous enzymes that are involved in mitochondrial energy metabolism (Wikipedia). Cardiolipin biosynthesis occurs mainly in the mitochondria, but there also exists an alternative synthesis route for CDP-diacylglycerol that takes place in the endoplasmic reticulum. This second route may supplement this pathway. All membrane-localized enzymes are coloured dark green in the image. First, dihydroxyacetone phosphate (or glycerone phosphate) from glycolysis is used by the cytosolic enzyme glycerol-3-phosphate dehydrogenase [NAD(+)] to synthesize sn-glycerol 3-phosphate. Second, the mitochondrial outer membrane enzyme glycerol-3-phosphate acyltransferase esterifies an acyl-group to the sn-1 position of sn-glycerol 3-phosphate to form 1-acyl-sn-glycerol 3-phosphate (lysophosphatidic acid or LPA). Third, the enzyme 1-acyl-sn-glycerol-3-phosphate acyltransferase converts LPA into phosphatidic acid (PA or 1,2-diacyl-sn-glycerol 3-phosphate) by esterifying an acyl-group to the sn-2 position of the glycerol backbone. PA is then transferred to the inner mitochondrial membrane to continue cardiolipin synthesis. Fourth, magnesium-dependent phosphatidate cytidylyltransferase catalyzes the conversion of PA into CDP-diacylglycerol. Fifth, CDP-diacylglycerol--glycerol-3-phosphate 3-phosphatidyltransferase synthesizes phosphatidylglycerophosphate (PGP). Sixth, phosphatidylglycerophosphatase and protein-tyrosine phosphatase dephosphorylates PGP to form phosphatidylglycerol (PG). Last, cardiolipin synthase catalyzes the synthesis of cardiolipin by transferring a phosphatidyl group from a second CDP-diacylglycerol to PG. It requires a divalent metal cation cofactor.

References:
PMID 16678169, PMID 21173190, PMID 22409430, PMID 18238778, PMID 16460752, PMID 24549054, PMID 7772607, PMID 14702039, PMID 17974005